universe_draft (cdanielmachado/carveme): Arginine and proline metabolism;Urea cycle and metabolism of amino groups
Organism: an organism or community that the file does not name
4 reactions.
The model file names no subsystems; reactions are grouped by the subsystem or pathway that their identifiers have in BiGG, VMH, KEGG or MetaCyc, so a group may be only a fragment of its pathway.

1. Ornithine carbamoyltransferase (OCT), EC 2.1.3.3
   Carbamoyl phosphate + Ornithine ⇌ L-Citrulline + Phosphate  (cytosol)

2. Argininosuccinate synthase (ARGSS_1), EC 6.3.4.5
   L-Aspartate + ATP + L-Citrulline ⇌ AMP + N(omega)-(L-Arginino)succinate + 2 H+ + Diphosphate  (cytosol)

3. Ornithine carbamoyltransferase, chloroplast (OCTh), EC 2.1.3.3
   Carbamoyl phosphate + Ornithine ⇌ L-Citrulline + Phosphate  (chloroplast)

4. Ornithine carbamoyltransferase, mitochondrial (OCTm), EC 2.1.3.3
   Ornithine + Carbamoyl phosphate ⇌ Phosphate + L-Citrulline  (mitochondria)